One subsystem of Path2Models BMID000000142628, a genome-scale metabolic model of Helicobacter pylori 83: 15 reactions and 12 genes.
The model assigns no subsystems; reactions are grouped by the KEGG pathway of their KEGG reaction, so a group may be only a fragment of its pathway. Arrows are two-way because the pipeline did not curate directions.

- H2O + cis-aconitate(3-) ⇌ isocitrate(3-) in the intracellular. isocitrate hydro-lyase (cis-aconitate-forming) (EC 4.2.1.3), encoded by HMPREF0462_0628.
- H2O + cis-aconitate(3-) ⇌ citrate in the intracellular. citrate hydro-lyase (cis-aconitate-forming) (EC 4.2.1.3, 4.2.1.4), encoded by HMPREF0462_0628.
- H2O + acetyl-CoA(4-) + oxaloacetate ⇌ H(+) + CoA + citrate in the intracellular. acetyl-CoA:oxaloacetate C-acetyltransferase (thioester-hydrolysing) (EC 2.3.3.1, 2.3.3.3, 4.1.3.7), encoded by HMPREF0462_1376.
- CoA + acetoacetyl-CoA(4-) ⇌ 2 acetyl-CoA(4-) in the intracellular. Acetyl-CoA:acetyl-CoA C-acetyltransferase (EC 2.3.1.16, 2.3.1.9), encoded by HMPREF0462_0751.
- H(+) + L-glutamine zwitterion + ADP + phosphate ⇌ NH4(+) + ATP + L-glutamate in the intracellular. L-Glutamate:ammonia ligase (ADP-forming) (EC 6.3.1.2), encoded by HMPREF0462_0909.
- formamide + H2O ⇌ NH4(+) + formate in the intracellular. Formamide amidohydrolase (EC 3.5.1.49), encoded by HMPREF0462_1252.
- H2O + 10-formyltetrahydrofolate(2-) ⇌ H(+) + formate + (6S)-5,6,7,8-tetrahydrofolate in the intracellular. 10-Formyltetrahydrofolate amidohydrolase (EC 3.5.1.10), encoded by HMPREF0462_1413.
- (6R)-5,10-methylenetetrahydrofolate + H2O + glycine ⇌ L-serine + (6S)-5,6,7,8-tetrahydrofolate in the intracellular. 5,10-Methylenetetrahydrofolate:glycine hydroxymethyltransferase (EC 2.1.2.1), encoded by HMPREF0462_0238.
- L-serine + glyoxylate ⇌ glycine + 3-hydroxypyruvate in the intracellular. L-Serine:glyoxylate aminotransferase (EC 2.6.1.45), encoded by HMPREF0462_0238.
- pyruvate + glyoxylate ⇌ 4-hydroxy-2-oxoglutarate(2-) in the intracellular. 4-hydroxy-2-oxoglutarate glyoxylate-lyase (pyruvate-forming) (EC 4.1.1.3, 4.1.2.14, 4.1.3.16), encoded by HMPREF0462_1111.
- hydrogen peroxide + glyoxylate ⇌ glycolate + dioxygen in the intracellular. Glycolate:oxygen 2-oxidoreductase (EC 1.1.3.-, 1.1.3.15), encoded by HMPREF0462_0725 or HMPREF0462_0913.
- H(+) + NADPH + glyoxylate ⇌ glycolate + NADP(+) in the intracellular. glycolate:NADP+ oxidoreductase (EC 1.1.1.26, 1.1.1.79), encoded by HMPREF0462_0725 or HMPREF0462_0913.
- H(+) + NADH(2-) + glyoxylate ⇌ glycolate + NAD(+) in the intracellular. Glycolate:NAD+ oxidoreductase (EC 1.1.1.26, 1.1.1.29, 1.1.1.79), encoded by HMPREF0462_0725 or HMPREF0462_0913.
- AH2 + glyoxylate ⇌ glycolate + an oxidized electron acceptor in the intracellular. glycolate:acceptor 2-oxidoreductase (EC 1.1.99.14), encoded by HMPREF0462_0725 or HMPREF0462_0913.
- 2 H2O + dioxygen ⇌ 2 hydrogen peroxide in the intracellular. hydrogen-peroxide:hydrogen-peroxide oxidoreductase (EC 1.11.1.21, 1.11.1.6), encoded by HMPREF0462_0524 or HMPREF0462_0533.

Genes: HMPREF0462_0628, HMPREF0462_1376, HMPREF0462_0751, HMPREF0462_0909, HMPREF0462_0238, HMPREF0462_1111, HMPREF0462_1252, HMPREF0462_1413, HMPREF0462_0725, HMPREF0462_0913, HMPREF0462_0524, HMPREF0462_0533

Subsystem: Glyoxylate and dicarboxylate metabolism